A KEGG organism pathway
Organism: Methylomonas stagni (Prokaryotes > Bacteria > other Gammaproteobacteria > Methylomonas)
Genes are placed on KEGG's reference pathway by orthology. The organism may not use every step.
Only part of this genome's gene assignments is listed here.

Reactions
(R)-Methylmalonyl-CoA <=> Succinyl-CoA (R00833, EC 5.4.99.2). Catalysed by methylmalonyl-CoA mutase: scpA (ACP4CD_15955).
Succinate <=> Succinyl-CoA. ATP + Succinate + CoA <=> ADP + Orthophosphate + Succinyl-CoA (R00405, EC 6.2.1.5). Catalysed by succinyl-CoA synthetase alpha subunit: sucD (ACP4CD_14060).
Formylmethanofuran <=> 5-Formyl-5,6,7,8-tetrahydromethanopterin. Formylmethanofuran + 5,6,7,8-Tetrahydromethanopterin <=> Methanofuran + 5-Formyl-5,6,7,8-tetrahydromethanopterin (R03390, EC 2.3.1.101). Catalysed by formylmethanofuran--tetrahydromethanopterin N-formyltransferase: fhcD (ACP4CD_11080).
Acetate <=> Acetyl-CoA. ATP + Acetate + CoA <=> AMP + Diphosphate + Acetyl-CoA (R00235, EC 6.2.1.1). Catalysed by acetyl-CoA synthetase: acs (ACP4CD_05950).
D-Ribulose 5-phosphate + Formaldehyde <=> D-arabino-Hex-3-ulose 6-phosphate (R05338, EC 4.1.2.43). Catalysed by 3-hexulose-6-phosphate synthase: hxlA (ACP4CD_14810), hxlA (ACP4CD_19995).
Sulfate <=> Adenylyl sulfate. ATP + Sulfate <=> Diphosphate + Adenylyl sulfate (R00529, EC 2.7.7.4). Catalysed by sulfate adenylyltransferase subunit 2: cysD (ACP4CD_19230).
Acetylene <=> Ethylene. Acetylene + Reduced ferredoxin + 2 H+ + ATP + H2O <=> Ethylene + Oxidized ferredoxin + ADP + Orthophosphate (R05496, EC 1.18.6.1). Catalysed by nitrogenase molybdenum-iron protein alpha chain: nifD (ACP4CD_12685); nitrogenase iron protein NifH: nifH (ACP4CD_12690).
Pyruvate <=> Acetyl-CoA. Pyruvate + CoA + NAD+ <=> Acetyl-CoA + CO2 + NADH + H+ (R00209, EC 1.2.1.104). Catalysed by dihydrolipoyl dehydrogenase: lpdA (ACP4CD_16485).
2-Oxoglutarate <=> Succinyl-CoA. 2-Oxoglutarate + CoA + NAD+ <=> Succinyl-CoA + CO2 + NADH + H+ (R08549, EC 1.2.1.105). Catalysed by dihydrolipoyl dehydrogenase: lpdA.
L-Glutamate <=> L-Glutamyl-tRNA(Glu). tRNA(Glu) + L-Glutamate + ATP <=> L-Glutamyl-tRNA(Glu) + Diphosphate + AMP (R05578, EC 6.1.1.17). Catalysed by glutamyl-tRNA synthetase: gltX (ACP4CD_06440).
L-Glutamyl-tRNA(Glu) <=> (S)-4-Amino-5-oxopentanoate. L-Glutamyl-tRNA(Glu) + NADPH + H+ <=> (S)-4-Amino-5-oxopentanoate + tRNA(Glu) + NADP+ (R04109, EC 1.2.1.70). Catalysed by glutamyl-tRNA reductase: hemA (ACP4CD_13495).
Glutaconyl-1-CoA <=> Crotonoyl-CoA. Glutaconyl-1-CoA <=> Crotonoyl-CoA + CO2 (R03028, EC 1.3.8.6, 7.2.4.5). Catalysed by carboxybiotin decarboxylase: ACP4CD_04370.
Hydrogen sulfide + O-Acetyl-L-serine <=> Acetate + L-Cysteine. O-Acetyl-L-serine + Hydrogen sulfide <=> L-Cysteine + Acetate (R00897, EC 2.5.1.47). Catalysed by cysteine synthase: cysK (ACP4CD_05895).
Urea <=> HCO3- + Ammonia. Urea + 2 H2O <=> HCO3- + 2 Ammonia (R13420, EC 3.5.1.5). Catalysed by urease subunit alpha: ureC (ACP4CD_12545); urease subunit gamma: ureA (ACP4CD_12535).
Ammonia <=> L-Glutamine. ATP + L-Glutamate + Ammonia <=> ADP + Orthophosphate + L-Glutamine (R00253, EC 6.3.1.2). Catalysed by glutamine synthetase: glnA (ACP4CD_01655).
Nitrogen <=> Ammonia. 16 ATP + Nitrogen + 8 Reduced ferredoxin + 8 H+ + 16 H2O <=> 16 Orthophosphate + 16 ADP + 8 Oxidized ferredoxin + 2 Ammonia + Hydrogen (R05185, EC 1.18.6.1). Catalysed by nitrogenase molybdenum-iron protein alpha chain: nifD; nitrogenase iron protein NifH: nifH.
LL-2,6-Diaminoheptanedioate <=> meso-2,6-Diaminoheptanedioate (R02735, EC 5.1.1.7). Catalysed by diaminopimelate epimerase: dapF (ACP4CD_15160).
2,3,4,5-Tetrahydrodipicolinate <=> (2S,4S)-4-Hydroxy-2,3,4,5-tetrahydrodipicolinate. 2,3,4,5-Tetrahydrodipicolinate + NAD+ + H2O <=> (2S,4S)-4-Hydroxy-2,3,4,5-tetrahydrodipicolinate + NADH + H+ (R04198, EC 1.17.1.8). Catalysed by 4-hydroxy-tetrahydrodipicolinate reductase: dapB (ACP4CD_12155).
2,3,4,5-Tetrahydrodipicolinate <=> (2S,4S)-4-Hydroxy-2,3,4,5-tetrahydrodipicolinate. 2,3,4,5-Tetrahydrodipicolinate + NADP+ + H2O <=> (2S,4S)-4-Hydroxy-2,3,4,5-tetrahydrodipicolinate + NADPH + H+ (R04199, EC 1.17.1.8). Catalysed by 4-hydroxy-tetrahydrodipicolinate reductase: dapB.
2,3,4,5-Tetrahydrodipicolinate <=> N-Succinyl-2-L-amino-6-oxoheptanedioate. Succinyl-CoA + 2,3,4,5-Tetrahydrodipicolinate + H2O <=> CoA + N-Succinyl-2-L-amino-6-oxoheptanedioate (R04365, EC 2.3.1.117). Catalysed by 2,3,4,5-tetrahydropyridine-2,6-dicarboxylate N-succinyltransferase: dapD (ACP4CD_11170).

The pathway described above: Microbial metabolism in diverse environments - Methylomonas stagni
KEGG pathway msta01120
Class: Pathway map
